One subsystem of AGORA 1.03 Edwardsiella tarda FL6-60, a genome-scale metabolic model of Edwardsiella tarda FL6-60: 8 reactions and 7 genes.

- Fe2+ + Protoporphyrin → 2 proton + Protoheme in the cytosol. Ferrochelatase, Cytosol, encoded by 6666666.59001.peg.983.
- L-Glutamate 1-semialdehyde ⇌ 5-Amino-4-oxopentanoate in the cytosol. glutamate-1-semialdehyde aminotransferase (EC 5.4.3.8), encoded by 6666666.59001.peg.2626.
- 2 5-Amino-4-oxopentanoate → 2 Water + proton + Porphobilinogen in the cytosol. Porphobilinogen Synthase (EC 4.2.1.24), encoded by 6666666.59001.peg.126.
- Water + 4 Porphobilinogen → Hydroxymethylbilane + 4 Ammonium in the cytosol. Hydroxymethylbilane Synthase (EC 2.5.1.61, 4.3.1.8), encoded by 6666666.59001.peg.90.
- Hydroxymethylbilane → Water + Uroporphyrinogen III in the cytosol. Uroporphyrinogen-Iii Synthase (EC 4.2.1.75), encoded by 6666666.59001.peg.89.
- 4 proton + Uroporphyrinogen III → 4 carbon dioxide + Coproporphyrinogen III in the cytosol. Uroporphyrinogen Decarboxylase (Uroporphyrinogen Iii) (EC 4.1.1.37), encoded by 6666666.59001.peg.151.
- Coproporphyrinogen III + 2 proton + O2 → 2 carbon dioxide + 2 Water + Protoporphyrinogen IX in the cytosol. Coproporphyrinogen Oxidase (O2 Required) (EC 1.3.3.3), encoded by 6666666.59001.peg.1082.
- UroporphyrinogenI + 4 proton → 4 carbon dioxide + Coproporphyrinogen I in the cytosol. uroporphyrinogen decarboxylase (uroporphyrinogen I), encoded by 6666666.59001.peg.151.

Genes: 6666666.59001.peg.1082, 6666666.59001.peg.983, 6666666.59001.peg.2626, 6666666.59001.peg.90, 6666666.59001.peg.126, 6666666.59001.peg.89, 6666666.59001.peg.151

Subsystem: Heme synthesis